AGORA2 Klebsiella pneumoniae subsp pneumoniae KPNIH11: Reactions with no subsystem
Organism: Klebsiella pneumoniae subsp pneumoniae KPNIH11
1 reaction.

1. bio1
   0.0030965 10-Formyltetrahydrofolate + 0.0030965 2-Demethylmenaquinone 8 + 0.0030965 5-Methyltetrahydrofolate + 0.0030965 acyl carrier protein + 0.025011 Peptidoglycan polymer (n subunits) + 0.0030965 Adenosylcobalamin + 0.42793 L-alanine + 0.0030965 S-Adenosyl-L-methionine + 0.2467 L-arginine + 0.20083 L-asparagine + 0.20083 L-aspartate + 40.1102 ATP + 0.0030965 calcium(2+) + 0.0030965 Chloride + 0.010648 cardiolipin (tetraoctadecanoyl, n-C18:0) + 0.010648 cardiolipin (14-methyl-hexadecanoyl, anteiso-C17) + 0.010648 cardiolipin (15-methyl-hexadecanoyl, iso-C17) + 0.0030965 Coenzyme A + 0.0030965 Co2+ + 0.025011 core oligosaccharide lipid A + 0.084104 CTP + 0.0030965 Cu2+ + 0.076147 L-cysteine + 0.013713 dATP + 0.018326 dCTP + 0.018326 dGTP + DNA replication + 0.02504 dTDP-L-rhamnose + 0.013713 dTTP + 0.0030965 Flavin adenine dinucleotide oxidized + 0.0030965 Fe2+ + 0.0030965 Fe3+ + 0.21909 L-glutamine + 0.21909 L-glutamate + 0.50987 Glycine + 0.0030965 Reduced glutathione + 0.13541 GTP + 35.5403 Water + 0.079264 L-histidine + 0.2418 L-isoleucine + 0.0030965 potassium + 0.02504 KDO(2)-lipid IV(A) with laurate + 0.37539 L-leucine + 0.28544 L-lysine + 0.1278 L-methionine + 0.0030965 magnesium + 0.0030965 Mn2+ + 0.0030965 Menaquinone 8 + 0.0030965 Nicotinamide adenine dinucleotide + 0.0030965 Nicotinamide adenine dinucleotide phosphate + 0.010648 phosphatidylethanolamine (dioctadecanoyl, n-C18:0) + 0.010648 Phosphatidylethanolamine (14-methyl-hexadecanoyl, anteiso-C17) + 0.010648 Phosphatidylethanolamine (15-methyl-hexadecanoyl, iso-C17) + 0.010648 Phosphatidylglycerol (dioctadecanoyl, n-C18:0) + 0.010648 Phosphatidylglycerol (14-methyl-hexadecanoyl, anteiso-C17) + 0.010648 Phosphatidylglycerol (15-methyl-hexadecanoyl, iso-C17) + 0.15452 L-phenylalanine + 0.0030965 Protoheme + 0.18435 L-proline + Protein biosynthesis + 0.0030965 Putrescine + 0.0030965 Pyridoxal 5-phosphate + 0.0030965 Ubiquinone-8 + 0.0030965 Riboflavin + RNA transcription + 0.17946 L-serine + 0.0030965 Siroheme + 0.0030965 sulfate + 0.0030965 Spermidine + 0.0030965 5,6,7,8-Tetrahydrofolate + 0.0030965 Thiamine diphosphate + 0.21107 L-threonine + 0.047202 L-tryptophan + 0.12068 L-tyrosine + 0.025011 Undecaprenyl diphosphate + 0.090832 UTP + 0.35223 L-valine + 0.0030965 Zinc => 0.025011 Peptidoglycan polymer (n-1 subunits) + 40 ADP + 0.0030965 apoprotein + Produced biomass + 0.0030965 Cobinamide + 0.0030965 5,6-Dimethylbenzimidazole + 40 proton + 39.9969 hydrogenphosphate + 0.4846 Diphosphate  (cytoplasm)